One subsystem of GCA_001025215.1 (dienerlab/2026_strain_course), a genome-scale metabolic model of an organism or community that the file does not name: 4 reactions and 2 genes.

reaction | equation | compartment | EC | gene rule | PMID
ATP:L-aspartate 4-phosphotransferase | ATP + L-Aspartate <-> ADP + 4-Phospho-L-aspartate | cytosol | 2.7.2.4 | - | -
L-Aspartate-4-semialdehyde:NADP+ oxidoreductase (phosphorylating) | Phosphate + NADP + L-Aspartate4-semialdehyde <-> H+ + NADPH + 4-Phospho-L-aspartate | cytosol | 1.2.1.11 | AP012330_1_146 | -
L-Homoserine:NAD+ oxidoreductase | H+ + NADH + L-Aspartate4-semialdehyde -> NAD + L-Homoserine | cytosol | 1.1.1.3 | AP012330_1_1557 | -
L-Homoserine:NADP+ oxidoreductase | H+ + NADPH + L-Aspartate4-semialdehyde -> NADP + L-Homoserine | cytosol | 1.1.1.3 | AP012330_1_1557 | -

Subsystem: L-homoserine biosynthesis